Pinene, camphor and geraniol degradation - Pseudomonas aeruginosa PAO1-VE2
KEGG pathway paei00907
Organism: Pseudomonas aeruginosa PAO1-VE2 (Prokaryotes > Bacteria > other Gammaproteobacteria > Pseudomonas)
Derived from the reference map by orthology, which does not show that the pathway is active here.
Class: Metabolism > Metabolism of terpenoids and polyketides

Reactions
  Geranoyl-CoA => 3-(4-Methylpent-3-en-1-yl)pent-2-enedioyl-CoA. ATP + Geranoyl-CoA + HCO3- <=> ADP + Orthophosphate + 3-(4-Methylpent-3-en-1-yl)pent-2-enedioyl-CoA (R03494, EC 6.4.1.5). Catalysed by geranyl-CoA carboxylase alpha subunit: N296_2994; geranyl-CoA carboxylase beta subunit: N296_2991.
  3-(4-Methylpent-3-en-1-yl)pent-2-enedioyl-CoA => 3-Hydroxy-3-(4-methylpent-3-en-1-yl)glutaryl-CoA. 3-Hydroxy-3-(4-methylpent-3-en-1-yl)glutaryl-CoA <=> 3-(4-Methylpent-3-en-1-yl)pent-2-enedioyl-CoA + H2O (R03493, EC 4.2.1.57). Catalysed by isohexenylglutaconyl-CoA hydratase: N296_2993.
  3-Hydroxy-3-(4-methylpent-3-en-1-yl)glutaryl-CoA => 7-Methyl-3-oxo-6-octenoyl-CoA. 3-Hydroxy-3-(4-methylpent-3-en-1-yl)glutaryl-CoA <=> 7-Methyl-3-oxo-6-octenoyl-CoA + Acetate (R08090, EC 4.1.3.4). Catalysed by hydroxymethylglutaryl-CoA lyase: N296_2074.
  7-Methyl-3-oxo-6-octenoyl-CoA => 5-Methylhex-4-enoyl-CoA. 7-Methyl-3-oxo-6-octenoyl-CoA + CoA <=> 5-Methylhex-4-enoyl-CoA + Acetyl-CoA (R08091, EC 2.3.1.16). Catalysed by acetyl-CoA acyltransferase: N296_3044, fadA (N296_3119), N296_3577.
  (2E)-5-Methylhexa-2,4-dienoyl-CoA => 3-Hydroxy-5-methylhex-4-enoyl-CoA. (2E)-5-Methylhexa-2,4-dienoyl-CoA + H2O <=> 3-Hydroxy-5-methylhex-4-enoyl-CoA (R08093, EC 4.2.1.17). Catalysed by enoyl-CoA hydratase: N296_1674, N296_3715; 3-hydroxyacyl-CoA dehydrogenase / enoyl-CoA hydratase / 3-hydroxybutyryl-CoA epimerase: N296_1785; 3-hydroxyacyl-CoA dehydrogenase / enoyl-CoA hydratase / 3-hydroxybutyryl-CoA epimerase / enoyl-CoA isomerase: fadB (N296_3120).
  3-Hydroxy-5-methylhex-4-enoyl-CoA => 5-Methyl-3-oxo-4-hexenoyl-CoA. 3-Hydroxy-5-methylhex-4-enoyl-CoA + NAD+ <=> 5-Methyl-3-oxo-4-hexenoyl-CoA + NADH + H+ (R08094, EC 1.1.1.35). Catalysed by 3-hydroxyacyl-CoA dehydrogenase / enoyl-CoA hydratase / 3-hydroxybutyryl-CoA epimerase: N296_1785; 3-hydroxyacyl-CoA dehydrogenase / enoyl-CoA hydratase / 3-hydroxybutyryl-CoA epimerase / enoyl-CoA isomerase: fadB.
  5-Methyl-3-oxo-4-hexenoyl-CoA => 3-Methylcrotonyl-CoA. 5-Methyl-3-oxo-4-hexenoyl-CoA + CoA <=> 3-Methylcrotonyl-CoA + Acetyl-CoA (R08095, EC 2.3.1.16). Catalysed by acetyl-CoA acyltransferase: N296_3044, fadA, N296_3577.
  cis-2-Methyl-5-isopropylhexa-2,5-dienoyl-CoA => 3-Hydroxy-2,6-dimethyl-5-methylene-heptanoyl-CoA. cis-2-Methyl-5-isopropylhexa-2,5-dienoyl-CoA + H2O <=> 3-Hydroxy-2,6-dimethyl-5-methylene-heptanoyl-CoA (R06411, EC 4.2.1.17). Catalysed by enoyl-CoA hydratase: N296_1674, N296_3715; 3-hydroxyacyl-CoA dehydrogenase / enoyl-CoA hydratase / 3-hydroxybutyryl-CoA epimerase: N296_1785; 3-hydroxyacyl-CoA dehydrogenase / enoyl-CoA hydratase / 3-hydroxybutyryl-CoA epimerase / enoyl-CoA isomerase: fadB.
  trans-2-Methyl-5-isopropylhexa-2,5-dienoyl-CoA => 3-Hydroxy-2,6-dimethyl-5-methylene-heptanoyl-CoA. trans-2-Methyl-5-isopropylhexa-2,5-dienoyl-CoA + H2O <=> 3-Hydroxy-2,6-dimethyl-5-methylene-heptanoyl-CoA (R06412, EC 4.2.1.17). Catalysed by enoyl-CoA hydratase: N296_1674, N296_3715; 3-hydroxyacyl-CoA dehydrogenase / enoyl-CoA hydratase / 3-hydroxybutyryl-CoA epimerase: N296_1785; 3-hydroxyacyl-CoA dehydrogenase / enoyl-CoA hydratase / 3-hydroxybutyryl-CoA epimerase / enoyl-CoA isomerase: fadB.
  Links (R)-(+)-Citronellal and Citronellate. (R)-(+)-Citronellal + NAD+ + H2O <=> Citronellate + NADH + H+ (R08087, EC 1.2.1.-). Catalysed by citronellol/citronellal dehydrogenase: N296_2990; citronellol/citronellal dehydrogenase: N296_2995.
  Citronellate => Citronellyl-CoA. Citronellate + CoA + ATP <=> Citronellyl-CoA + AMP + Diphosphate (R08088, EC 6.2.1.-). Catalysed by citronellyl-CoA synthetase: N296_2996.
  Citronellyl-CoA => Geranoyl-CoA. Citronellyl-CoA + Acceptor <=> Geranoyl-CoA + Reduced acceptor (R08089, EC 1.3.99.-). Catalysed by citronellyl-CoA dehydrogenase: N296_2992.
  Links (S)-(-)-Citronellal and Citronellate. (S)-(-)-Citronellal + NAD+ + H2O <=> Citronellate + NADH + H+ (R08096, EC 1.2.1.-). Catalysed by citronellol/citronellal dehydrogenase: N296_2990; citronellol/citronellal dehydrogenase: N296_2995.
  Links beta-Citronellol and (R)-(+)-Citronellal. beta-Citronellol + NAD+ <=> (R)-(+)-Citronellal + NADH + H+ (R10125, EC 1.1.1.-). Catalysed by citronellol/citronellal dehydrogenase: N296_2990; citronellol/citronellal dehydrogenase: N296_2995.
  Links (-)-Citronellol and (S)-(-)-Citronellal. (-)-Citronellol + NAD+ <=> (S)-(-)-Citronellal + NADH + H+ (R10126, EC 1.1.1.-). Catalysed by citronellol/citronellal dehydrogenase: N296_2990; citronellol/citronellal dehydrogenase: N296_2995.
